Stanieria-Cyanosphaera (paromita98/RECONSTRUCTION-OF-GENOME-SCALE-METABOLIC-MODEL): thiamine diphosphate biosynthesis I (E. coli)
Organism: Stanieria cyanosphaera
3 reactions.

1. 2-methyl-4-amino-5-hydroxymethylpyrimidine-diphosphate:4-methyl-5-(2-phosphoethyl)-thiazole 2-methyl-4-aminopyridine-5-methenyltransferase (rxn02305_c0), EC 2.5.1.3
   4-Methyl-5--2-phosphoethyl-thiazole + 4-Amino-2-methyl-5-diphosphomethylpyrimidine → PPi + Thiamine phosphate  (cytosol)
   KEGG R03223; MetaNetX MNXR104908

2. ATP:thiamin-phosphate phosphotransferase (rxn00438_c0), EC 2.7.4.16
   H+ + ATP + Thiamine phosphate → TPP + ADP  (cytosol)
   KEGG R00617; MetaNetX MNXR104907

3. thiamine-phosphate diphosphorylase (rxn23042_c0), EC 2.5.1.3
   H+ + 4-Amino-2-methyl-5-diphosphomethylpyrimidine + 2-(2-Carboxy-4-methylthiazol-5-yl)ethyl phosphate → PPi + CO2 + Thiamine phosphate  (cytosol)